One subsystem of AGORA2 Bacillus toyonensis HuB4 10, a genome-scale metabolic model of Bacillus toyonensis HuB4 10, version 2.01: 12 reactions and 25 genes.

1. 3-deoxy-D-arabino-heptulosonate 7-phosphate synthetase, EC 4.1.2.15
   D-Erythrose 4-phosphate + H2O + Phosphoenolpyruvate → 2-Dehydro-3-deoxy-D-arabino-heptonate 7-phosphate + phosphate  (cytosol)
   Genes: unknown genes and (Bacillus_toyonensis_HuB4_10__.RAST.CDS.2210 or Bacillus_toyonensis_HuB4_10__.RAST.CDS.3961)
   MetaNetX MNXR1486

2. 3-dehydroquinate synthase, EC 4.2.3.4
   2-Dehydro-3-deoxy-D-arabino-heptonate 7-phosphate → 3-Dehydroquinate + phosphate  (cytosol)
   Genes: Bacillus_toyonensis_HuB4_10__.RAST.CDS.778
   MetaNetX MNXR1594

3. 3-dehydroquinate dehydratase, irreversible, EC 4.2.1.10
   3-Dehydroquinate → 3-Dehydroshikimate + H2O  (cytosol)
   Genes: Bacillus_toyonensis_HuB4_10__.RAST.CDS.3480
   MetaNetX MNXR55233

4. shikimate dehydrogenase, EC 1.1.1.25
   3-Dehydroshikimate + H+ + NADPH ⇌ NADP+ + Shikimate  (cytosol)
   Genes: Bacillus_toyonensis_HuB4_10__.RAST.CDS.3617
   MetaNetX MNXR55917

5. shikimate kinase, EC 2.7.1.71
   ATP + Shikimate → ADP + H+ + Shikimate 5-phosphate  (cytosol)
   Genes: 1053210.3.3472_1.peg
   MetaNetX MNXR4842

6. 3-phosphoshikimate 1-carboxyvinyltransferase, EC 2.5.1.19
   Phosphoenolpyruvate + Shikimate 5-phosphate ⇌ 5-O-(1-Carboxyvinyl)-3-phosphoshikimate + phosphate  (cytosol)
   Genes: 1053210.3.2175_6.peg
   MetaNetX MNXR4464

7. chorismate synthase, EC 4.2.3.5
   5-O-(1-Carboxyvinyl)-3-phosphoshikimate → chorismate + phosphate  (cytosol)
   Genes: 1053210.3.2178_9.peg or 1053210.3.771_9.peg
   MetaNetX MNXR1160

8. chorismate mutase, EC 5.4.99.5
   chorismate → Prephenate  (cytosol)
   Genes: 1053210.3.2179_10.peg or 1053210.3.3908_10.peg
   MetaNetX MNXR1159

9. L-arogenate:2-oxoglutarate aminotransferase, EC 2.6.1.57
   L-Arogenate + Oxaloacetate ⇌ L-aspartate + Prephenate  (cytosol)
   Genes: 1053210.3.1200_21.peg or 1053210.3.1796_21.peg or 1053210.3.1821_21.peg or 1053210.3.1894_21.peg or 1053210.3.1961_21.peg or 1053210.3.2177_17_20.peg or 1053210.3.2177_17_20.peg or 1053210.3.2279_21.peg or 1053210.3.2972_21.peg or 1053210.3.4114_21.peg or 1053210.3.4119_21.peg or 1053210.3.773_17_20.peg or 1053210.3.773_17_20.peg or 1053210.3.800_16_21.peg or 1053210.3.800_16_21.peg
   MetaNetX MNXR8691

10. prephenate dehydratase, EC 4.2.1.51
   H+ + Prephenate → CO2 + H2O + keto-phenylpyruvate  (cytosol)
   Genes: 1053210.3.3671_13.peg
   MetaNetX MNXR4404

11. Phenylalanine Transaminase, EC 2.6.1.1, 2.6.1.42, 2.6.1.5, 2.6.1.57, 2.6.1.58, 2.6.1.9
   2-Oxoglutarate + L-phenylalanine ⇌ L-glutamate + keto-phenylpyruvate  (cytosol)
   Genes: 1053210.3.1200_21.peg or 1053210.3.1796_21.peg or 1053210.3.1821_21.peg or 1053210.3.1894_21.peg or 1053210.3.1961_21.peg or 1053210.3.2177_17_20.peg or 1053210.3.2177_17_20.peg or 1053210.3.2279_21.peg or 1053210.3.2972_21.peg or 1053210.3.4114_21.peg or 1053210.3.4119_21.peg or 1053210.3.773_17_20.peg or 1053210.3.773_17_20.peg or 1053210.3.800_16_21.peg or 1053210.3.800_16_21.peg
   Rhea 25155; KEGG R00694; MetaNetX MNXR102631

12. Phenylpyruvate:Oxygen Oxidoreductase (Hydroxylating, Decarboxylating), EC 1.13.11.27
   O2 + keto-phenylpyruvate → 2-Hydroxyphenylacetate + CO2  (cytosol)
   Genes: Bacillus_toyonensis_HuB4_10__.RAST.CDS.5249
   Rhea 31110; KEGG R01372; MetaNetX MNXR103126

Genes: 1053210.3.2179_10.peg, 1053210.3.3908_10.peg, 1053210.3.2178_9.peg, 1053210.3.771_9.peg, Bacillus_toyonensis_HuB4_10__.RAST.CDS.2210, Bacillus_toyonensis_HuB4_10__.RAST.CDS.3961, Bacillus_toyonensis_HuB4_10__.RAST.CDS.778, Bacillus_toyonensis_HuB4_10__.RAST.CDS.3480, 1053210.3.1200_21.peg, 1053210.3.1796_21.peg, 1053210.3.1821_21.peg, 1053210.3.1894_21.peg, 1053210.3.1961_21.peg, 1053210.3.2177_17_20.peg, 1053210.3.2279_21.peg, 1053210.3.2972_21.peg, 1053210.3.4114_21.peg, 1053210.3.4119_21.peg, 1053210.3.773_17_20.peg, 1053210.3.800_16_21.peg, 1053210.3.3671_13.peg, Bacillus_toyonensis_HuB4_10__.RAST.CDS.5249, 1053210.3.2175_6.peg, Bacillus_toyonensis_HuB4_10__.RAST.CDS.3617, 1053210.3.3472_1.peg

Subsystem: Phenylalanine metabolism